One subsystem of Lactobacillus sp. FMNP02 (Tjmoutinho/Lactobacillus), a genome-scale metabolic model of Lactobacillus sp. FMNP02: 6 reactions and 4 genes.
The model file names no subsystems; reactions are grouped by the subsystem or pathway that their identifiers have in BiGG, VMH, KEGG or MetaCyc, so a group may be only a fragment of its pathway.

- H2O + NAD + D-Erythrose4-phosphate => NADH + 2 H+ + 4-Phosphoerythronate in the cytosol. D-erythrose 4-phosphate:NAD+ oxidoreductase (EC 1.2.1.72), encoded by 1590063_._3_._peg_._169.
- ATP + Pyridoxal <=> ADP + Pyridoxal phosphate + H+ in the cytosol. ATP:pyridoxal 5'-phosphotransferase (EC 2.7.1.35), encoded by 1590063_._3_._peg_._1784 or 1590063_._3_._peg_._1294.
- H2O + 4-(Phosphonooxy)-threonine => Phosphate + 4-Hydroxy-L-threonine in the cytosol. O-Phospho-4-hydroxy-L-threonine phospho-lyase (adding water) (EC 4.2.3.1), encoded by 1590063_._3_._peg_._1295.
- ATP + Pyridoxol <=> ADP + H+ + Pyridoxine phosphate in the cytosol. ATP:pyridoxine 5'-phosphotransferase (EC 2.7.1.-, 2.7.1.35), encoded by 1590063_._3_._peg_._1784 or 1590063_._3_._peg_._1294.
- ATP + PM <=> ADP + H+ + Pyridoxamine phosphate in the cytosol. ATP:pyridoxal 5'-phosphotransferase (EC 2.7.1.35), encoded by 1590063_._3_._peg_._1784 or 1590063_._3_._peg_._1294.
- L-Glutamine + Glyceraldehyde3-phosphate + D-Ribulose5-phosphate => 3 H2O + Phosphate + Pyridoxal phosphate + L-Glutamate + H+ in the cytosol. Pyridoxal 5-phosphate synthase, no gene assigned.

Genes: 1590063_._3_._peg_._169, 1590063_._3_._peg_._1784, 1590063_._3_._peg_._1294, 1590063_._3_._peg_._1295

Subsystem: Vitamin B6 metabolism